KBase model GCF_001865855.1: Valine, leucine and isoleucine degradation
Organism: Nocardia seriolae
20 reactions and 62 genes.
The model file names no subsystems; reactions are grouped by the subsystem or pathway that their identifiers have in BiGG, VMH, KEGG or MetaCyc, so a group may be only a fragment of its pathway.

1. (2S,3S)-3-hydroxy-2-methylbutanoyl-CoA:NAD+ oxidoreductase (rxn02933_c0), EC 1.1.1.178, 1.1.1.35
   NAD + 2-methyl-3-hydroxy-butyryl-CoA <=> NADH + H+ + 2-Methylacetoacetyl-CoA  (cytosol)
   Genes: NS506_RS11095 and NS506_RS18325 and NS506_RS03420 and NS506_RS00965 and NS506_RS27045 and NS506_RS04505
   KEGG R04203

2. acetyl-CoA:propanoyl-CoA 2-C-acetyltransferase (rxn00676_c0), EC 2.3.1.16, 2.3.1.9
   Acetyl-CoA + Propionyl-CoA <=> CoA + 2-Methylacetoacetyl-CoA  (cytosol)
   Genes: NS506_RS04500 or (NS506_RS26690 and NS506_RS34885 and NS506_RS19555 and NS506_RS35910 and NS506_RS02280 and NS506_RS06270 and NS506_RS10175 and NS506_RS05165 and NS506_RS26285 and NS506_RS26680 and NS506_RS02605 and NS506_RS06380 and NS506_RS22170 and NS506_RS27960 and NS506_RS08560)
   KEGG R00927

3. 2-methylpropanoyl-CoA:enzyme N6-(dihydrolipoyl)lysine S-(2-methylpropanoyl)transferase (rxn01925_c0), EC 2.3.1.168
   Dihydrolipoamide + Isobutyryl-CoA <=> CoA + S-(2-Methylpropionyl)-dihydrolipoamide  (cytosol)
   Genes: NS506_RS15350
   KEGG R02662

4. (S)-3-Hydroxy-3-methylglutaryl-CoA hydro-lyase (trans-3-methylglutaconyl-CoA-forming) (rxn01504_c0), EC 4.2.1.18
   HMG-CoA <=> H2O + 3-Methylglutaconyl-CoA  (cytosol)
   Genes: NS506_RS05795
   KEGG R02085

5. 3-Methylcrotonoyl-CoA:carbon-dioxide ligase (ADP-forming) (rxn02889_c0), EC 6.4.1.4
   ATP + H2CO3 + Dimethylacryloyl-CoA <=> ADP + Phosphate + H+ + 3-Methylglutaconyl-CoA  (cytosol)
   Genes: (NS506_RS23270 and NS506_RS24525 and NS506_RS06960 and NS506_RS05785) or (NS506_RS06955 and NS506_RS05780)
   KEGG R04138

6. L-Isoleucine:2-oxoglutarate aminotransferase (rxn01575_c0), EC 2.6.1.42
   2-Oxoglutarate + L-Isoleucine <=> L-Glutamate + 3MOP  (cytosol)
   Genes: NS506_RS15725
   KEGG R02199

7. L-Valine:2-oxoglutarate aminotransferase (rxn00903_c0), EC 2.6.1.42, 2.6.1.6
   2-Oxoglutarate + L-Valine <=> L-Glutamate + 3-Methyl-2-oxobutanoate  (cytosol)
   Genes: NS506_RS15725
   KEGG R01214

8. L-Leucine:2-oxoglutarate aminotransferase (rxn00806_c0), EC 2.6.1.42, 2.6.1.6, 2.6.1.67
   2-Oxoglutarate + L-Leucine <=> L-Glutamate + 4MOP  (cytosol)
   Genes: NS506_RS15725
   KEGG R01090

9. L-leucine:NAD+ oxidoreductase(deaminating) (rxn00804_c0), EC 1.4.1.9
   H2O + NAD + L-Leucine <=> NADH + NH3 + H+ + 4MOP  (cytosol)
   Genes: NS506_RS34305
   KEGG R01088

10. L-Valine:NAD+ oxidoreductase(deaminating) (rxn01045_c0), EC 1.4.1.-, 1.4.1.23, 1.4.1.9
   H2O + NAD + L-Valine <=> NADH + NH3 + H+ + 3-Methyl-2-oxobutanoate  (cytosol)
   Genes: NS506_RS34305
   KEGG R01434

11. (S)-3-Hydroxyisobutyryl-CoA hydro-lyase (rxn02949_c0), EC 4.2.1.17
   H2O + Methacrylyl-CoA <=> (S)-3-Hydroxyisobutyryl-CoA  (cytosol)
   Genes: NS506_RS35160 or (NS506_RS19580 and NS506_RS19635 and NS506_RS19590 and NS506_RS02725 and NS506_RS19585 and NS506_RS05230 and NS506_RS06940 and NS506_RS23070 and NS506_RS35675 and NS506_RS02015 and NS506_RS09805 and NS506_RS07070 and NS506_RS31845 and NS506_RS37690 and NS506_RS13280 and NS506_RS07250 and NS506_RS28405 and NS506_RS06240 and NS506_RS20210 and NS506_RS32515)
   KEGG R04224

12. (S)-3-Hydroxyisobutyryl-CoA hydrolase (rxn03433_c0), EC 3.1.2.4
   H2O + (S)-3-Hydroxyisobutyryl-CoA => CoA + H+ + 3-Hydroxyisobutyrate  (cytosol)
   Genes: NS506_RS35170
   KEGG R05064

13. (2S,3S)-3-Hydroxy-2-methylbutanoyl-CoA hydro-liase (rxn02934_c0), EC 4.2.1.17
   2-methyl-3-hydroxy-butyryl-CoA <=> H2O + Tiglyl-CoA  (cytosol)
   Genes: (NS506_RS19635 and NS506_RS19580 and NS506_RS06940 and NS506_RS02725 and NS506_RS19585 and NS506_RS05230 and NS506_RS19590 and NS506_RS07070 and NS506_RS35675 and NS506_RS02015 and NS506_RS09805 and NS506_RS23070 and NS506_RS31845 and NS506_RS37690 and NS506_RS13280 and NS506_RS07250 and NS506_RS28405 and NS506_RS06240 and NS506_RS20210 and NS506_RS32515) or NS506_RS04505
   KEGG R04204

14. Branched-chain acyl-CoA dehydrogenase (rxn02270_c0), EC 1.3.99.12
   FADH2 + Tiglyl-CoA => FAD + H+ + 2-Methylbutyryl-CoA  (cytosol)
   Genes: NS506_RS35175 or NS506_RS12290

15. (S)-2-methylbutanoyl-CoA:enzyme N6-(dihydrolipoyl)lysine S-(2-methylbutanoyl)transferase (rxn06335_c0), EC 2.3.1.168
   Dihydrolipoamide + 2-Methylbutyryl-CoA <=> CoA + S-(2-Methylbutanoyl)-dihydrolipoamide-E  (cytosol)
   Genes: NS506_RS15350
   KEGG R03174

16. Methylmalonyl-CoA epimerase (rxn01996_c0), EC 5.1.99.1
   L-methylmalonyl-CoA <=> D-methylmalonyl-CoA  (cytosol)
   Genes: NS506_RS34890
   KEGG R02765

17. 3-Methylbutanoyl-CoA:(acceptor) 2,3-oxidoreductase (rxn02866_c0), EC 1.3.8.4, 1.3.99.10, 1.3.99.3
   FADH2 + Dimethylacryloyl-CoA => FAD + H+ + Isovaleryl-CoA  (cytosol)
   Genes: NS506_RS05775 and NS506_RS06965
   KEGG R04095

18. 3-methylbutanoyl-CoA:enzyme N6-(dihydrolipoyl)lysine S-(3-methylbutanoyl)transferase (rxn06586_c0), EC 2.3.1.168
   Dihydrolipoamide + Isovaleryl-CoA <=> CoA + S-(3-Methylbutanoyl)-dihydrolipoamide-E  (cytosol)
   Genes: NS506_RS15350
   KEGG R04097

19. L-Alanine:3-oxopropanoate aminotransferase (rxn02925_c0), EC 2.6.1.18
   L-Alanine + 3-Oxo-2-methylpropanoate <=> Pyruvate + L-3-Amino-isobutyrate  (cytosol)
   Genes: NS506_RS11340
   KEGG R04187

20. (R)-Methylmalonyl-CoA CoA-carbonylmutase (rxn00602_c0), EC 5.4.99.2
   L-methylmalonyl-CoA <=> Succinyl-CoA  (cytosol)
   Genes: NS506_RS23570 and NS506_RS35185
   KEGG R00833